A KEGG organism pathway
Organism: Pseudomonas sp. W03 (Prokaryotes > Bacteria > other Gammaproteobacteria > Pseudomonas)
Genes are placed on KEGG's reference pathway by orthology. The organism may not use every step.

## Reaction sequence 1
(1) D-Glucose 1-phosphate => dTDP-glucose. dTTP + D-Glucose 1-phosphate <=> Diphosphate + dTDP-glucose (R02328, EC 2.7.7.24). Catalysed by glucose-1-phosphate thymidylyltransferase: rfbA (SD196_25485), rfbA (SD196_25985).
(2) dTDP-glucose => dTDP-4-oxo-6-deoxy-D-glucose. dTDP-glucose <=> dTDP-4-oxo-6-deoxy-D-glucose + H2O (R06513, EC 4.2.1.46). Catalysed by dTDP-glucose 4,6-dehydratase: rfbB (SD196_25475).
(3) dTDP-4-oxo-6-deoxy-D-glucose <=> dTDP-4-dehydro-beta-L-rhamnose (R06514, EC 5.1.3.13). Catalysed by dTDP-4-dehydrorhamnose 3,5-epimerase: rfbC (SD196_25490).
(4) dTDP-4-dehydro-beta-L-rhamnose => dTDP-L-rhamnose. dTDP-L-rhamnose + NADP+ <=> dTDP-4-dehydro-beta-L-rhamnose + NADPH + H+ (R02777, EC 1.1.1.133). Catalysed by dTDP-4-dehydrorhamnose reductase: SD196_03330, rfbD (SD196_25480).

This pathway is Polyketide sugar unit biosynthesis - Pseudomonas sp. W03.
KEGG pathway pswo00523
Class: Metabolism > Metabolism of terpenoids and polyketides

## Modules complete in this genome
  dTDP-L-Rha biosynthesis, Glc-1P => dTDP-L-Rha (M00793)
